One subsystem of 28116.7 (emmamglass/PATHGENN), a genome-scale metabolic model of Bacteroides ovatus: 8 reactions and 19 genes.
The model file names no subsystems; reactions are grouped by the subsystem or pathway that their identifiers have in BiGG, VMH, KEGG or MetaCyc, so a group may be only a fragment of its pathway.
Identifiers like pmz:HMPREF0659_A6270 are KEGG genes, often of other species, which seem to stand in for this genome's matching genes.

- Toxopyrimidine + ATP ⇌ ADP + H+ + 4-Amino-5-phosphomethyl-2-methylpyrimidine in the cytosol. Hydroxymethylpyrimidine Kinase (Phosphorylating) (EC 2.7.1.49), encoded by pmz:HMPREF0659_A6270 or boa:Bovatus_00830 or pdn:HMPREF9137_0302 or pdt:Prede_1751 or peo:AS203_08770 or pru:PRU_2766 or poc:NCTC13071_01764.
- 4-Amino-5-phosphomethyl-2-methylpyrimidine + ATP ⇌ 4-Amino-2-methyl-5-diphosphomethylpyrimidine + ADP in the cytosol. Hydroxymethylpyrimidine Phosphokinase (EC 2.7.4.7), encoded by pmz:HMPREF0659_A6270 or boa:Bovatus_00830 or pdn:HMPREF9137_0302 or pdt:Prede_1751 or peo:AS203_08770 or pru:PRU_2766 or poc:NCTC13071_01764.
- 4-Methyl-5--2-phosphoethyl-thiazole + H+ + 4-Amino-2-methyl-5-diphosphomethylpyrimidine ⇌ PPi + Thiamine phosphate in the cytosol. Tmp-Ppase (EC 2.5.1.3), encoded by boa:Bovatus_00990 or boa:Bovatus_00985.
- Thiamine phosphate + H2O → Thiamin + Phosphate + H+ in the cytosol. Rxnqt-4191.D (EC 3.1.3.-, 3.1.3.100, 3.1.3.2), encoded by boa:Bovatus_03811 or llm:llmg_1854 or boa:Bovatus_03217 or psuu:Psuf_007680 or boa:Bovatus_02316 or boa:Bovatus_01469.
- ATP + Thiamin ⇌ AMP + TPP + H+ in the cytosol. Thiamine Pyrophosphokinase (EC 2.7.6.2), encoded by boa:Bovatus_02376.
- H2O + TPP ⇌ Phosphate + H+ + Thiamine phosphate in the cytosol. Thiamin Diphosphate Phosphohydrolase (EC 3.6.1.15), encoded by psuu:Psuf_007680 or boa:Bovatus_02316 or boa:Bovatus_01469.
- ATP + Thiamine phosphate → ADP + TPP in the cytosol. ATP:thiamin-phosphate phosphotransferase (EC 2.7.4.16), encoded by boa:Bovatus_02452.
- Pyruvate + H+ + Glyceraldehyde3-phosphate → CO2 + 1-deoxy-D-xylulose5-phosphate in the cytosol. 1-Deoxy-D-Xylulose-5-Phosphate Synthase (EC 2.2.1.7), encoded by boa:Bovatus_01439 or boa:Bovatus_04348.

Subsystem: Thiamine metabolism